A KEGG organism pathway
Organism: Streptomyces sp. CA-256286 (Prokaryotes > Bacteria > Actinomycetota > Streptomyces)
Genes are placed on KEGG's reference pathway by orthology. The organism may not use every step.
Only part of this genome's gene assignments is listed here.

Reaction sequence 1 (genes listed for only part of it):
1. 2-Oxoglutarate + Enzyme N6-(lipoyl)lysine => [Dihydrolipoyllysine-residue succinyltransferase] S-succinyldihydrolipoyllysine. 2-Oxoglutarate + Thiamin diphosphate <=> 3-Carboxy-1-hydroxypropyl-ThPP + CO2 (R00621, EC 1.2.4.2). Catalysed by multifunctional 2-oxoglutarate metabolism enzyme: kgd (JHY03_49220). Then: 3-Carboxy-1-hydroxypropyl-ThPP + Enzyme N6-(lipoyl)lysine <=> [Dihydrolipoyllysine-residue succinyltransferase] S-succinyldihydrolipoyllysine + Thiamin diphosphate (R03316, EC 1.2.4.2). Catalysed by multifunctional 2-oxoglutarate metabolism enzyme: kgd. Alternatively: 2-Oxoglutarate + Enzyme N6-(lipoyl)lysine <=> [Dihydrolipoyllysine-residue succinyltransferase] S-succinyldihydrolipoyllysine + CO2 (R01700, EC 1.2.4.2). Catalysed by multifunctional 2-oxoglutarate metabolism enzyme: kgd.
2. [Dihydrolipoyllysine-residue succinyltransferase] S-succinyldihydrolipoyllysine <=> Succinyl-CoA + Enzyme N6-(dihydrolipoyl)lysine. Succinyl-CoA + Enzyme N6-(dihydrolipoyl)lysine <=> CoA + [Dihydrolipoyllysine-residue succinyltransferase] S-succinyldihydrolipoyllysine (R02570, EC 2.3.1.61). Catalysed by multifunctional 2-oxoglutarate metabolism enzyme: kgd.
3. Enzyme N6-(dihydrolipoyl)lysine <=> Enzyme N6-(lipoyl)lysine. Enzyme N6-(dihydrolipoyl)lysine + NAD+ <=> Enzyme N6-(lipoyl)lysine + NADH + H+ (R07618, EC 1.8.1.4). Catalysed by dihydrolipoyl dehydrogenase: lpdA (JHY03_16570).
4. Succinyl-CoA <=> Succinate. Reaction R00405 or R00432 or R00727 or R10343.
5. Succinate <=> Fumarate. Quinone + Succinate <=> Hydroquinone + Fumarate (R02164, EC 1.3.5.1). Catalysed by succinate dehydrogenase flavoprotein subunit: JHY03_64220; succinate dehydrogenase iron-sulfur subunit: JHY03_64230.
6. Fumarate <=> (S)-Malate. (S)-Malate <=> Fumarate + H2O (R01082, EC 4.2.1.2). Catalysed by fumarate hydratase, class II: aspA (JHY03_46600).
7. (S)-Malate => Oxaloacetate. Reaction R00342 or R00361.

Reaction sequence 2:
1. Oxaloacetate + Acetyl-CoA <=> Citrate. Citrate + CoA <=> Acetyl-CoA + H2O + Oxaloacetate (R00351, EC 2.3.3.1). Catalysed by citrate synthase: JHY03_54700.
2. Citrate <=> Isocitrate. Citrate <=> cis-Aconitate + H2O (R01325, EC 4.2.1.3). Catalysed by aconitate hydratase A / 2-methylisocitrate dehydratase: acnA (JHY03_56550). Then: Isocitrate <=> cis-Aconitate + H2O (R01900, EC 4.2.1.3). Catalysed by aconitate hydratase A / 2-methylisocitrate dehydratase: acnA. Alternatively: Citrate <=> Isocitrate (R01324, EC 4.2.1.3). Catalysed by aconitate hydratase A / 2-methylisocitrate dehydratase: acnA.
3. Isocitrate => 2-Oxoglutarate. Isocitrate + NADP+ <=> Oxalosuccinate + NADPH + H+ (R01899, EC 1.1.1.42). Catalysed by isocitrate dehydrogenase: JHY03_59350. Then: Oxalosuccinate <=> 2-Oxoglutarate + CO2 (R00268, EC 1.1.1.42). Catalysed by isocitrate dehydrogenase: JHY03_59350. Alternatively: Isocitrate + NADP+ <=> 2-Oxoglutarate + CO2 + NADPH + H+ (R00267, EC 1.1.1.42). Catalysed by isocitrate dehydrogenase: JHY03_59350.

Reaction sequence 3:
1. Pyruvate + Thiamin diphosphate => 2-(alpha-Hydroxyethyl)thiamine diphosphate. Pyruvate + Thiamin diphosphate <=> 2-(alpha-Hydroxyethyl)thiamine diphosphate + CO2 (R00014, EC 1.2.4.1). Catalysed by pyruvate dehydrogenase E1 component: aceE_1 (JHY03_16600), aceE_2 (JHY03_18790).
2. 2-(alpha-Hydroxyethyl)thiamine diphosphate + Enzyme N6-(lipoyl)lysine <=> [Dihydrolipoyllysine-residue acetyltransferase] S-acetyldihydrolipoyllysine + Thiamin diphosphate (R03270, EC 1.2.4.1). Catalysed by pyruvate dehydrogenase E1 component: aceE_1, aceE_2.
3. [Dihydrolipoyllysine-residue acetyltransferase] S-acetyldihydrolipoyllysine <=> Acetyl-CoA + Enzyme N6-(dihydrolipoyl)lysine. Acetyl-CoA + Enzyme N6-(dihydrolipoyl)lysine <=> CoA + [Dihydrolipoyllysine-residue acetyltransferase] S-acetyldihydrolipoyllysine (R02569, EC 2.3.1.12). Catalysed by pyruvate dehydrogenase E2 component (dihydrolipoyllysine-residue acetyltransferase): sucB (JHY03_16580).
- Alternative to steps 1-3: Pyruvate => Acetyl-CoA. Pyruvate + CoA + NAD+ <=> Acetyl-CoA + CO2 + NADH + H+ (R00209, EC 1.2.1.104). Catalysed by pyruvate dehydrogenase E1 component: aceE_1, aceE_2; dihydrolipoyl dehydrogenase: lpdA; pyruvate dehydrogenase E2 component (dihydrolipoyllysine-residue acetyltransferase): sucB.
4. Enzyme N6-(dihydrolipoyl)lysine <=> Enzyme N6-(lipoyl)lysine. Reaction R07618 (lpdA), as in step 3 of reaction sequence 1.

The pathway described above: Citrate cycle (TCA cycle) - Streptomyces sp. CA-256286
KEGG pathway stcz00020
Class: Metabolism > Carbohydrate metabolism

Modules complete in this genome:
- Citrate cycle, first carbon oxidation, oxaloacetate => 2-oxoglutarate (M00010)
- Citrate cycle, second carbon oxidation, 2-oxoglutarate => oxaloacetate (M00011)
- Gluconeogenesis, oxaloacetate => fructose-6P (M00003)
- Pyruvate oxidation, pyruvate => acetyl-CoA (M00307)
- Methylcitrate cycle (M00982)
